Biosynthesis of cofactors - Oxyplasma meridianum
KEGG pathway omr01240
Organism: Oxyplasma meridianum (Prokaryotes > Archaea > Thermoplasmatota > Oxyplasma)
Genes are placed on KEGG's reference pathway by orthology. The organism may not use every step.
Only part of this genome's gene assignments is listed here.
Class: Pathway map

Lipoic acid biosynthesis, plants and bacteria, octanoyl-ACP => dihydrolipoyl-E2/H (module M00881, complete in this genome):
1. Octanoyl-[acp] => [Lipoyl-carrier protein E2]-N6-octanoyl-L-lysine. Octanoyl-[acp] + Lipoyl-carrier protein E2 <=> [Lipoyl-carrier protein E2]-N6-octanoyl-L-lysine + Acyl-carrier protein (R12427, EC 2.3.1.181). Catalysed by lipoyl(octanoyl) transferase: lipB (OXIME_000514), lipB (OXIME_001530).
2. [Lipoyl-carrier protein E2]-N6-octanoyl-L-lysine => Enzyme N6-(dihydrolipoyl)lysine. [Lipoyl-carrier protein E2]-N6-octanoyl-L-lysine + [Fe-S] cluster scaffold protein carrying a [4Fe-4S]2+ cluster + 2 S-Adenosyl-L-methionine + 2 Reduced [2Fe-2S] ferredoxin + 8 H+ <=> Enzyme N6-(dihydrolipoyl)lysine + [Fe-S] cluster scaffold protein + 2 Hydrogen sulfide + 4 Fe2+ + 2 L-Methionine + 2 5'-Deoxyadenosine + 2 Oxidized [2Fe-2S] ferredoxin (R12423, EC 2.8.1.8). Catalysed by lipoyl synthase: lipA (OXIME_001525).
3. From the substrate of step 1: Octanoyl-[acp] => [Glycine cleavage system H]-N6-octanoyl-L-lysine. Octanoyl-[acp] + Glycine cleavage system H <=> [Glycine cleavage system H]-N6-octanoyl-L-lysine + Acyl-carrier protein (R12428, EC 2.3.1.181). Catalysed by lipoyl(octanoyl) transferase: lipB.
4. [Glycine cleavage system H]-N6-octanoyl-L-lysine => Dihydrolipoylprotein. [Glycine cleavage system H]-N6-octanoyl-L-lysine + [Fe-S] cluster scaffold protein carrying a [4Fe-4S]2+ cluster + 2 S-Adenosyl-L-methionine + 2 Reduced [2Fe-2S] ferredoxin + 8 H+ <=> Dihydrolipoylprotein + [Fe-S] cluster scaffold protein + 2 Hydrogen sulfide + 4 Fe2+ + 2 L-Methionine + 2 5'-Deoxyadenosine + 2 Oxidized [2Fe-2S] ferredoxin (R12424, EC 2.8.1.8). Catalysed by lipoyl synthase: lipA.

Adenine ribonucleotide biosynthesis, IMP => ADP,ATP (module M00049, complete in this genome):
1. IMP => N6-(1,2-Dicarboxyethyl)-AMP. Reaction R01135.
2. N6-(1,2-Dicarboxyethyl)-AMP => AMP. N6-(1,2-Dicarboxyethyl)-AMP <=> Fumarate + AMP (R01083, EC 4.3.2.2). Catalysed by adenylosuccinate lyase: purB (OXIME_000899).
3. AMP => ADP. Reaction R00127 or R00333.
4. ADP => ATP. ATP + NDP <=> ADP + Nucleoside triphosphate (R00331, EC 2.7.4.6). Catalysed by nucleoside-diphosphate kinase: ndk (OXIME_000506).

Heme biosynthesis, plants and bacteria, glutamate => heme (module M00121, partly present):
1. L-Glutamate => L-Glutamyl-tRNA(Glu). Reaction R05578.
2. L-Glutamyl-tRNA(Glu) => (S)-4-Amino-5-oxopentanoate. L-Glutamyl-tRNA(Glu) + NADPH + H+ <=> (S)-4-Amino-5-oxopentanoate + tRNA(Glu) + NADP+ (R04109, EC 1.2.1.70). Catalysed by glutamyl-tRNA reductase: hemA (OXIME_001126).
3. (S)-4-Amino-5-oxopentanoate => 5-Aminolevulinate. 5-Aminolevulinate <=> (S)-4-Amino-5-oxopentanoate (R02272, EC 5.4.3.8). Catalysed by glutamate-1-semialdehyde 2,1-aminomutase: hemL (OXIME_001125).
4. 5-Aminolevulinate => Porphobilinogen. 2 5-Aminolevulinate <=> Porphobilinogen + 2 H2O (R00036, EC 4.2.1.24). Catalysed by porphobilinogen synthase: hemB (OXIME_001140).
5. Porphobilinogen => Hydroxymethylbilane. 4 Porphobilinogen + H2O <=> Hydroxymethylbilane + 4 Ammonia (R00084, EC 2.5.1.61). Catalysed by hydroxymethylbilane synthase: hemC (OXIME_000221).
6. Hydroxymethylbilane => Uroporphyrinogen III. Reaction R03165.
7. Uroporphyrinogen III => Coproporphyrinogen III. Uroporphyrinogen III <=> Coproporphyrinogen III + 4 CO2 (R03197, EC 4.1.1.37). Catalysed by uroporphyrinogen decarboxylase: hemE (OXIME_000454).
8. Coproporphyrinogen III => Protoporphyrinogen IX. Reaction R03220 or R06895.
9. Protoporphyrinogen IX => Protoporphyrin. Reaction R03222 or R09489 or R12605.
10. Protoporphyrin => Heme. Protoporphyrin + Fe2+ <=> Heme + 2 H+ (R00310, EC 4.98.1.1). Catalysed by protoporphyrin/coproporphyrin ferrochelatase: hemH (OXIME_000455).

Pyrimidine ribonucleotide biosynthesis, UMP => UDP/UTP,CDP/CTP (module M00052, partly present):
1. UMP <=> UDP. ATP + UMP <=> ADP + UDP (R00158, EC 2.7.4.22). Catalysed by uridylate kinase: pyrH (OXIME_000727).
2. UDP <=> UTP. ATP + UDP <=> ADP + UTP (R00156, EC 2.7.4.6). Catalysed by nucleoside-diphosphate kinase: ndk.
3. UTP => CTP. Reaction R00571 or R00573.
4. CTP <=> CDP. ATP + CDP <=> ADP + CTP (R00570, EC 2.7.4.6). Catalysed by nucleoside-diphosphate kinase: ndk.

Further reactions:
  (1R,6R)-6-Hydroxy-2-succinylcyclohexa-2,4-diene-1-carboxylate => 2-Succinylbenzoate. 2-Succinylbenzoate + H2O <=> (1R,6R)-6-Hydroxy-2-succinylcyclohexa-2,4-diene-1-carboxylate (R04031, EC 4.2.1.113). Catalysed by o-succinylbenzoate synthase: menC (OXIME_001085).
  GTP => 2,5-Diamino-6-(5-phospho-D-ribosylamino)pyrimidin-4(3H)-one. GTP + 4 H2O <=> Formate + 2,5-Diamino-6-(5-phospho-D-ribosylamino)pyrimidin-4(3H)-one + 2 Orthophosphate (R00425, EC 3.5.4.25). Catalysed by GTP cyclohydrolase II: ribA (OXIME_000835).
  D-Ribulose 5-phosphate => L-3,4-Dihydroxybutan-2-one 4-phosphate. D-Ribulose 5-phosphate <=> L-3,4-Dihydroxybutan-2-one 4-phosphate + Formate (R07281, EC 4.1.99.12). Catalysed by 3,4-dihydroxy 2-butanone 4-phosphate synthase: ribB (OXIME_000933).
  5-Amino-6-(1-D-ribitylamino)uracil + L-3,4-Dihydroxybutan-2-one 4-phosphate => 6,7-Dimethyl-8-(D-ribityl)lumazine. 5-Amino-6-(1-D-ribitylamino)uracil + L-3,4-Dihydroxybutan-2-one 4-phosphate <=> 6,7-Dimethyl-8-(D-ribityl)lumazine + 2 H2O + Orthophosphate (R04457, EC 2.5.1.78). Catalysed by 6,7-dimethyl-8-ribityllumazine synthase: ribH (OXIME_000930).
  6,7-Dimethyl-8-(D-ribityl)lumazine => Riboflavin. 2 6,7-Dimethyl-8-(D-ribityl)lumazine <=> Riboflavin + 5-Amino-6-(1-D-ribitylamino)uracil (R00066, EC 2.5.1.9). Catalysed by riboflavin synthase: ribC (OXIME_000931).
  Thiamin monophosphate => Thiamin diphosphate. ATP + Thiamin monophosphate <=> ADP + Thiamin diphosphate (R00617, EC 2.7.4.16). Catalysed by thiamine-monophosphate kinase: thiL (OXIME_001048).
  4-Hydroxybenzoate + all-trans-Polyprenyl diphosphate => 4-Hydroxy-3-polyprenylbenzoate. all-trans-Polyprenyl diphosphate + 4-Hydroxybenzoate <=> 4-Hydroxy-3-polyprenylbenzoate + Diphosphate (R05000, EC 2.5.1.39). Catalysed by 4-hydroxybenzoate polyprenyltransferase: ubiA (OXIME_001190).
  Adenosyl cobyrinate hexaamide => Adenosyl cobinamide. ATP + Adenosyl cobyrinate hexaamide + (R)-1-Aminopropan-2-ol <=> ADP + Orthophosphate + Adenosyl cobinamide (R07302, EC 6.3.1.10). Catalysed by adenosylcobinamide-phosphate synthase: OXIME_000061.
  Adenosyl cobyrinate hexaamide => Adenosyl cobinamide phosphate. Adenosyl cobyrinate hexaamide + D-1-Aminopropan-2-ol O-phosphate + ATP <=> Adenosyl cobinamide phosphate + ADP + Orthophosphate (R06529, EC 6.3.1.10). Catalysed by adenosylcobinamide-phosphate synthase: OXIME_000061.
  Adenosine-GDP-cobinamide + alpha-Ribazole => Cobamide coenzyme. Cobamide coenzyme + GMP <=> Adenosine-GDP-cobinamide + alpha-Ribazole (R05223, EC 2.7.8.26). Catalysed by adenosylcobinamide-GDP ribazoletransferase: cobS (OXIME_000959).
  Coproporphyrin III => Fe-coproporphyrin III. Fe-coproporphyrin III + 2 H+ <=> Coproporphyrin III + Fe2+ (R11329, EC 4.99.1.9). Catalysed by protoporphyrin/coproporphyrin ferrochelatase: hemH.
  D-Mannose 1-phosphate => GDP-mannose. GTP + D-Mannose 1-phosphate <=> Diphosphate + GDP-mannose (R00885, EC 2.7.7.13). Catalysed by mannose-1-phosphate guanylyltransferase: OXIME_001675.
  6-(Hydroxymethyl)-7,8-dihydropterin => Dihydropteroate. 6-(Hydroxymethyl)-7,8-dihydropterin + 4-Aminobenzoate <=> Dihydropteroate + H2O (R03066, EC 2.5.1.15). Catalysed by dihydropteroate synthase: folP (OXIME_001367).
  6-Hydroxymethyl-7,8-dihydropterin diphosphate => Dihydropteroate. 6-Hydroxymethyl-7,8-dihydropterin diphosphate + 4-Aminobenzoate <=> Diphosphate + Dihydropteroate (R03067, EC 2.5.1.15). Catalysed by dihydropteroate synthase: folP.
  L-Glutamine => Carbamoyl phosphate. 2 ATP + L-Glutamine + HCO3- + H2O <=> 2 ADP + Orthophosphate + L-Glutamate + Carbamoyl phosphate (R00575, EC 6.3.5.5). Catalysed by carbamoyl-phosphate synthase large subunit: carB (OXIME_000273); carbamoyl-phosphate synthase small subunit: carA (OXIME_000272).
  Carbamoyl phosphate => N-Carbamoyl-L-aspartate. Carbamoyl phosphate + L-Aspartate <=> Orthophosphate + N-Carbamoyl-L-aspartate (R01397, EC 2.1.3.2). Catalysed by aspartate carbamoyltransferase catalytic subunit: pyrB (OXIME_000879); aspartate carbamoyltransferase regulatory subunit: pyrI (OXIME_000880).
  Orotate + 5-Phospho-alpha-D-ribose 1-diphosphate => Orotidine 5'-phosphate. Orotidine 5'-phosphate + Diphosphate <=> Orotate + 5-Phospho-alpha-D-ribose 1-diphosphate (R01870, EC 2.4.2.10). Catalysed by orotate phosphoribosyltransferase: pyrE (OXIME_000058).
  Orotidine 5'-phosphate => UMP. Orotidine 5'-phosphate <=> UMP + CO2 (R00965, EC 4.1.1.23). Catalysed by orotidine-5'-phosphate decarboxylase: pyrF (OXIME_000060).
  Dehypoxanthine futalosine => Cyclic dehypoxanthine futalosine. Dehypoxanthine futalosine + S-Adenosyl-L-methionine <=> Cyclic dehypoxanthine futalosine + 5'-Deoxyadenosine + L-Methionine (R08588, EC 1.21.98.1). Catalysed by cyclic dehypoxanthinyl futalosine synthase: mqnC (OXIME_001360).
  L-Valine <=> 3-Methyl-2-oxobutanoic acid. L-Valine + 2-Oxoglutarate <=> 3-Methyl-2-oxobutanoic acid + L-Glutamate (R01214, EC 2.6.1.42). Catalysed by branched-chain amino acid aminotransferase: OXIME_001616.
  Pantothenate => D-4'-Phosphopantothenate. ATP + Pantothenate <=> ADP + D-4'-Phosphopantothenate (R03018, EC 2.7.1.33). Catalysed by type I pantothenate kinase: coaA (OXIME_000283).
  GTP => (8S)-3',8-Cyclo-7,8-dihydroguanosine 5'-triphosphate. GTP + S-Adenosyl-L-methionine + Reduced acceptor <=> (8S)-3',8-Cyclo-7,8-dihydroguanosine 5'-triphosphate + 5'-Deoxyadenosine + L-Methionine + Acceptor (R09394, EC 4.1.99.22). Catalysed by GTP 3',8-cyclase: moaA (OXIME_000072).
  (8S)-3',8-Cyclo-7,8-dihydroguanosine 5'-triphosphate => Precursor Z. (8S)-3',8-Cyclo-7,8-dihydroguanosine 5'-triphosphate + H2O <=> Precursor Z + Diphosphate (R11372, EC 4.6.1.17). Catalysed by cyclic pyranopterin monophosphate synthase: moaC (OXIME_000074).
  Molybdopterin => Adenylated molybdopterin. ATP + Molybdopterin <=> Diphosphate + Adenylated molybdopterin (R09726, EC 2.7.7.75). Catalysed by molybdopterin adenylyltransferase: OXIME_000075.
  D-Ribose 5-phosphate + D-Glyceraldehyde 3-phosphate + L-Glutamine => Pyridoxal phosphate. D-Ribose 5-phosphate + D-Glyceraldehyde 3-phosphate + L-Glutamine <=> Pyridoxal phosphate + L-Glutamate + 3 H2O + Orthophosphate (R10089, EC 4.3.3.6). Catalysed by pyridoxal 5'-phosphate synthase pdxS subunit: pdxS (OXIME_000382); pyridoxal 5'-phosphate synthase pdxT subunit: pdxT (OXIME_001608).
  Heme => Heme O. Heme + H2O + trans,trans-Farnesyl diphosphate <=> Heme O + Diphosphate (R07411, EC 2.5.1.141). Catalysed by heme o synthase: cyoE (OXIME_000995).
  Enzyme N6-(dihydrolipoyl)lysine <=> Enzyme N6-(lipoyl)lysine. Enzyme N6-(dihydrolipoyl)lysine + NAD+ <=> Enzyme N6-(lipoyl)lysine + NADH + H+ (R07618, EC 1.8.1.4). Catalysed by dihydrolipoyl dehydrogenase: lpdA (OXIME_001529).

Modules complete in this genome:
  Adenine ribonucleotide biosynthesis, IMP => ADP,ATP (M00049)
  Lipoic acid biosynthesis, plants and bacteria, octanoyl-ACP => dihydrolipoyl-E2/H (M00881)
  Pyridoxal phosphate biosynthesis, R5P + glyceraldehyde-3P + glutamine => pyridoxal-P (M00916)
